# Carbon fixation in photosynthetic organisms - Bacillus thuringiensis serovar finitimus YBT-020
KEGG pathway btf00710
Organism: Bacillus thuringiensis serovar finitimus YBT-020 (Prokaryotes > Bacteria > Bacilli > Bacillus)
The steps and any description are KEGG's general ones. This genome's genes are matched to them by orthology.
Class: Metabolism > Energy metabolism

[Reductive pentose phosphate cycle (Calvin cycle) (module M00165, partly present)]
1) CO2 + D-Ribulose 1,5-bisphosphate => 3-Phospho-D-glycerate. Reaction R00024. No gene is listed for this step.
2) 3-Phospho-D-glycerate => 3-Phospho-D-glyceroyl phosphate. ATP + 3-Phospho-D-glycerate <=> ADP + 3-Phospho-D-glyceroyl phosphate (R01512, EC 2.7.2.3). Catalysed by phosphoglycerate kinase: pgk (YBT020_25370).
3) 3-Phospho-D-glyceroyl phosphate => D-Glyceraldehyde 3-phosphate. D-Glyceraldehyde 3-phosphate + Orthophosphate + NAD+ <=> 3-Phospho-D-glyceroyl phosphate + NADH + H+ (R01061, EC 1.2.1.12, 1.2.1.59). Catalysed by glyceraldehyde 3-phosphate dehydrogenase (phosphorylating): YBT020_25375; glyceraldehyde-3-phosphate dehydrogenase (NAD(P)+) (phosphorylating): YBT020_22535. Alternatively: D-Glyceraldehyde 3-phosphate + Orthophosphate + NADP+ <=> 3-Phospho-D-glyceroyl phosphate + NADPH + H+ (R01063, EC 1.2.1.59). Catalysed by glyceraldehyde-3-phosphate dehydrogenase (NAD(P)+) (phosphorylating): YBT020_22535.
4) D-Glyceraldehyde 3-phosphate <=> Glycerone phosphate (R01015, EC 5.3.1.1). Catalysed by triosephosphate isomerase (TIM): tpiA (YBT020_25365).
5) D-Glyceraldehyde 3-phosphate + Glycerone phosphate => D-Fructose 1,6-bisphosphate. D-Fructose 1,6-bisphosphate <=> Glycerone phosphate + D-Glyceraldehyde 3-phosphate (R01068, EC 4.1.2.13). Catalysed by fructose-bisphosphate aldolase, class II: YBT020_26615.
6) D-Fructose 1,6-bisphosphate => D-Fructose 6-phosphate. D-Fructose 1,6-bisphosphate + H2O <=> D-Fructose 6-phosphate + Orthophosphate (R00762, EC 3.1.3.11). Catalysed by fructose-1,6-bisphosphatase II: YBT020_24620, glpX (YBT020_26600).
7) D-Fructose 6-phosphate + D-Glyceraldehyde 3-phosphate <=> D-Erythrose 4-phosphate + D-Xylulose 5-phosphate (R01067, EC 2.2.1.1). Catalysed by transketolase: YBT020_16665, YBT020_18070.
8) D-Erythrose 4-phosphate + Glycerone phosphate => Sedoheptulose 1,7-bisphosphate. Sedoheptulose 1,7-bisphosphate <=> Glycerone phosphate + D-Erythrose 4-phosphate (R01829, EC 4.1.2.13). Catalysed by fructose-bisphosphate aldolase, class II: YBT020_26615.
9) From the product of step 7: D-Erythrose 4-phosphate + D-Fructose 6-phosphate => Sedoheptulose 7-phosphate + D-Glyceraldehyde 3-phosphate. Sedoheptulose 7-phosphate + D-Glyceraldehyde 3-phosphate <=> D-Erythrose 4-phosphate + D-Fructose 6-phosphate (R08575, EC 2.2.1.2). Catalysed by transaldolase: YBT020_03620, YBT020_16655.
10) From the product of step 8: Sedoheptulose 1,7-bisphosphate => Sedoheptulose 7-phosphate. Reaction R01845. No gene is listed for this step.
11) Sedoheptulose 7-phosphate + D-Glyceraldehyde 3-phosphate <=> D-Ribose 5-phosphate + D-Xylulose 5-phosphate (R01641, EC 2.2.1.1). Catalysed by transketolase: YBT020_16665, YBT020_18070.
12) D-Ribose 5-phosphate <=> D-Ribulose 5-phosphate (R01056, EC 5.3.1.6). Catalysed by ribose 5-phosphate isomerase A: YBT020_13940; ribose 5-phosphate isomerase B: YBT020_26515.
13) From the product of step 11: D-Xylulose 5-phosphate => D-Ribulose 5-phosphate. D-Ribulose 5-phosphate <=> D-Xylulose 5-phosphate (R01529, EC 5.1.3.1). Catalysed by ribulose-phosphate 3-epimerase: YBT020_18950.
14) D-Ribulose 5-phosphate => D-Ribulose 1,5-bisphosphate. Reaction R01523. No gene is listed for this step.

[Further reactions]
  Oxaloacetate => (S)-Malate. (S)-Malate + NAD+ <=> Oxaloacetate + NADH + H+ (R00342, EC 1.1.1.37). Catalysed by malate dehydrogenase: YBT020_22580.
  Oxaloacetate => Phosphoenolpyruvate. ATP + Oxaloacetate <=> ADP + Phosphoenolpyruvate + CO2 (R00341, EC 4.1.1.49). Catalysed by phosphoenolpyruvate carboxykinase (ATP): YBT020_23495.
